Path2Models BMID000000142619: Fatty acid biosynthesis
Organism: Mycobacterium smegmatis JS623
47 reactions and 22 genes.
The model assigns no subsystems; reactions are grouped by the KEGG pathway of their KEGG reaction, so a group may be only a fragment of its pathway. Arrows are two-way because the pipeline did not curate directions.

- Oleoyl-[acyl-carrier protein] + 2 H2O + an oxidized electron acceptor <=> Octadecanoyl-[acyl-carrier protein] + AH2 + dioxygen in the intracellular. Acyl-[acyl-carrier-protein],hydrogen-donor:oxygen oxidoreductase (EC 1.14.19.2), encoded by Mycsm_02132 or Mycsm_05066 or Mycsm_05596.
- H(+) + NADH(2-) + (2E)-Octadecenoyl-[acp] <=> Octadecanoyl-[acyl-carrier protein] + NAD(+) in the intracellular. R07765 (EC 1.3.1.93), encoded by Mycsm_04419.
- stearate + holo-[acyl-carrier protein] <=> Octadecanoyl-[acyl-carrier protein] + H2O in the intracellular. R08163 (EC 3.1.2.14), encoded by Mycsm_04419.
- H(+) + NADH(2-) + But-2-enoyl-[acyl-carrier protein] <=> Butyryl-[acp] + NAD(+) in the intracellular. Butyryl-[acyl-carrier protein]:malonyl-CoA C-acyltransferase(decarboxylating, oxoacyl- and enoyl-reducing) (EC 1.3.1.9, 2.3.1.86), encoded by Mycsm_04419.
- CO(2) + 3-Oxohexanoyl-[acp] + holo-[acyl-carrier protein] <=> carboxyacetyl-[acyl-carrier protein] + Butyryl-[acp] in the intracellular. butyryl-[acyl-carrier protein]:malonyl-[acyl-carrier-protein] C-acyltransferase (decarboxylating) (EC 2.3.1.179, 2.3.1.180, 2.3.1.41, 2.3.1.85, 2.3.1.86), encoded by Mycsm_04419.
- H(+) + But-2-enoyl-[acyl-carrier protein] + NADPH <=> Butyryl-[acp] + NADP(+) in the intracellular. Butyryl-[acyl-carrier protein]:malonyl-CoA C-acyltransferase(decarboxylating, oxoacyl- and enoyl-reducing and thioester-hydrolysing) (EC 1.3.1.10), encoded by Mycsm_04419.
- H(+) + 3-Oxostearoyl-[acp] + NADPH <=> 3-Hydroxyoctadecanoyl-[acp] + NADP(+) in the intracellular. R07763 (EC 1.1.1.100), encoded by Mycsm_00197 or Mycsm_00816 or Mycsm_02092 or Mycsm_04531 or Mycsm_04648 or Mycsm_05104 or Mycsm_05739 or Mycsm_05822 or Mycsm_06301 or Mycsm_04419.
- H2O + (2E)-Octadecenoyl-[acp] <=> 3-Hydroxyoctadecanoyl-[acp] in the intracellular. R07764 (EC 4.2.1.134), encoded by Mycsm_04419.
- H(+) + 3-oxopalmitoyl-[acyl-carrier protein] + NADPH <=> (3R)-3-Hydroxypalmitoyl-[acyl-carrier protein] + NADP(+) in the intracellular. (3R)-3-Hydroxypalmitoyl-[acyl-carrier-protein]:NADP+ oxidoreductase (EC 1.1.1.100, 2.3.1.85, 2.3.1.86), encoded by Mycsm_00197 or Mycsm_00816 or Mycsm_02092 or Mycsm_04531 or Mycsm_04648 or Mycsm_05104 or Mycsm_05739 or Mycsm_05822 or Mycsm_06301 or Mycsm_04419.
- H2O + trans-Hexadec-2-enoyl-[acp] <=> (3R)-3-Hydroxypalmitoyl-[acyl-carrier protein] in the intracellular. (3R)-3-Hydroxypalmitoyl-[acyl-carrier-protein] hydro-lyase (EC 2.3.1.85, 2.3.1.86, 4.2.1.59, 4.2.1.61), encoded by Mycsm_04419.
- H(+) + 3-Oxotetradecanoyl-[acp] + NADPH <=> (3R)-3-Hydroxytetradecanoyl-[acyl-carrier protein] + NADP(+) in the intracellular. (3R)-3-Hydroxytetradecanoyl-[acyl-carrier-protein]:NADP+ oxidoreductase (EC 1.1.1.100, 2.3.1.85, 2.3.1.86), encoded by Mycsm_00197 or Mycsm_00816 or Mycsm_02092 or Mycsm_04531 or Mycsm_04648 or Mycsm_05104 or Mycsm_05739 or Mycsm_05822 or Mycsm_06301 or Mycsm_04419.
- H2O + trans-Tetradec-2-enoyl-[acp] <=> (3R)-3-Hydroxytetradecanoyl-[acyl-carrier protein] in the intracellular. (3R)-3-Hydroxypalmitoyl-[acyl-carrier-protein] hydro-lyase (EC 2.3.1.85, 2.3.1.86, 4.2.1.59, 4.2.1.61), encoded by Mycsm_04419.
- H(+) + 3-Oxododecanoyl-[acp] + NADPH <=> (R)-3-Hydroxydodecanoyl-[acp] + NADP(+) in the intracellular. (3R)-3-Hydroxydodecanoyl-[acyl-carrier-protein]:NADP+ oxidoreductase (EC 1.1.1.100, 2.3.1.85, 2.3.1.86), encoded by Mycsm_00197 or Mycsm_00816 or Mycsm_02092 or Mycsm_04531 or Mycsm_04648 or Mycsm_05104 or Mycsm_05739 or Mycsm_05822 or Mycsm_06301 or Mycsm_04419.
- H2O + trans-Dodec-2-enoyl-[acp] <=> (R)-3-Hydroxydodecanoyl-[acp] in the intracellular. (3R)-3-Hydroxybutanoyl-[acyl-carrier-protein] hydro-lyase (EC 2.3.1.85, 2.3.1.86, 4.2.1.58, 4.2.1.59, 4.2.1.60, 4.2.1.61), encoded by Mycsm_04419.
- H(+) + 3-Oxodecanoyl-[acp] + NADPH <=> (3R)-3-Hydroxydecanoyl-[acyl-carrier protein] + NADP(+) in the intracellular. (3R)-3-Hydroxydecanoyl-[acyl-carrier-protein]:NADP+ oxidoreductase (EC 1.1.1.100, 2.3.1.85, 2.3.1.86), encoded by Mycsm_00197 or Mycsm_00816 or Mycsm_02092 or Mycsm_04531 or Mycsm_04648 or Mycsm_05104 or Mycsm_05739 or Mycsm_05822 or Mycsm_06301 or Mycsm_04419.
- H2O + trans-Dec-2-enoyl-[acp] <=> (3R)-3-Hydroxydecanoyl-[acyl-carrier protein] in the intracellular. (3R)-3-Hydroxybutanoyl-[acyl-carrier-protein] hydro-lyase (EC 2.3.1.85, 2.3.1.86, 4.2.1.58, 4.2.1.59, 4.2.1.60, 4.2.1.61), encoded by Mycsm_04419.
- H(+) + 3-Oxooctanoyl-[acp] + NADPH <=> (3R)-3-Hydroxyoctanoyl-[acyl-carrier protein] + NADP(+) in the intracellular. (3R)-3-Hydroxyoctanoyl-[acyl-carrier-protein]:NADP+ oxidoreductase (EC 1.1.1.100, 2.3.1.85, 2.3.1.86), encoded by Mycsm_00197 or Mycsm_00816 or Mycsm_02092 or Mycsm_04531 or Mycsm_04648 or Mycsm_05104 or Mycsm_05739 or Mycsm_05822 or Mycsm_06301 or Mycsm_04419.
- H2O + trans-Oct-2-enoyl-[acp] <=> (3R)-3-Hydroxyoctanoyl-[acyl-carrier protein] in the intracellular. (3R)-3-Hydroxybutanoyl-[acyl-carrier-protein] hydro-lyase (EC 2.3.1.85, 2.3.1.86, 4.2.1.58, 4.2.1.59, 4.2.1.61), encoded by Mycsm_04419.
- H(+) + 3-Oxohexanoyl-[acp] + NADPH <=> (R)-3-Hydroxyhexanoyl-[acp] + NADP(+) in the intracellular. (3R)-3-Hydroxyhexanoyl-[acyl-carrier-protein]:NADP+ oxidoreductase (EC 1.1.1.100, 2.3.1.85, 2.3.1.86), encoded by Mycsm_00197 or Mycsm_00816 or Mycsm_02092 or Mycsm_04531 or Mycsm_04648 or Mycsm_05104 or Mycsm_05739 or Mycsm_05822 or Mycsm_06301 or Mycsm_04419.
- H2O + trans-Hex-2-enoyl-[acp] <=> (R)-3-Hydroxyhexanoyl-[acp] in the intracellular. (3R)-3-Hydroxybutanoyl-[acyl-carrier-protein] hydro-lyase (EC 2.3.1.85, 2.3.1.86, 4.2.1.58, 4.2.1.59), encoded by Mycsm_04419.
- H(+) + acetoacetyl-[acyl-carrier protein] + NADPH <=> NADP(+) + (3R)-3-Hydroxybutanoyl-[acyl-carrier protein] in the intracellular. (3R)-3-Hydroxybutanoyl-[acyl-carrier protein]:NADP+ oxidoreductase (EC 1.1.1.100, 2.3.1.85, 2.3.1.86), encoded by Mycsm_00197 or Mycsm_00816 or Mycsm_02092 or Mycsm_04531 or Mycsm_04648 or Mycsm_05104 or Mycsm_05739 or Mycsm_05822 or Mycsm_06301 or Mycsm_04419.
- H2O + But-2-enoyl-[acyl-carrier protein] <=> (3R)-3-Hydroxybutanoyl-[acyl-carrier protein] in the intracellular. (3R)-3-Hydroxybutanoyl-[acyl-carrier-protein] hydro-lyase (EC 4.2.1.58, 4.2.1.59), encoded by Mycsm_04419.
- H(+) + trans-Hexadec-2-enoyl-[acp] + NADPH <=> NADP(+) + palmitoyl-[acyl-carrier protein] in the intracellular. Hexadecanoyl-[acyl-carrier protein:malonyl-CoA C-acyltransferase(decarboxylating, oxoacyl- and enoyl-reducing and thioester-hydrolysing) (EC 1.3.1.10, 2.3.1.85), encoded by Mycsm_04419.
- 2 H2O + an oxidized electron acceptor + Hexadecenoyl-[acyl-carrier protein] <=> AH2 + dioxygen + palmitoyl-[acyl-carrier protein] in the intracellular. R08161 (EC 1.14.19.2), encoded by Mycsm_02132 or Mycsm_05066 or Mycsm_05596.
- H(+) + NADH(2-) + trans-Hexadec-2-enoyl-[acp] <=> NAD(+) + palmitoyl-[acyl-carrier protein] in the intracellular. Hexadecanoyl-[acyl-carrier protein]:malonyl-CoA C-acyltransferase(decarboxylating, oxoacyl- and enoyl-reducing) (EC 1.3.1.9, 2.3.1.86), encoded by Mycsm_04419.
- CO(2) + 3-Oxostearoyl-[acp] + holo-[acyl-carrier protein] <=> carboxyacetyl-[acyl-carrier protein] + palmitoyl-[acyl-carrier protein] in the intracellular. R07762 (EC 2.3.1.179, 2.3.1.199, 2.3.1.41), encoded by Mycsm_04419.
- H2O + palmitoyl-[acyl-carrier protein] <=> H(+) + palmitate + holo-[acyl-carrier protein] in the intracellular. Oleoyl-[acyl-carrier protein] hydrolase (EC 2.3.1.85, 3.1.2.14), encoded by Mycsm_04419.
- CoA + acetyl-[acyl-carrier protein] <=> acetyl-CoA(4-) + holo-[acyl-carrier protein] in the intracellular. acetyl-CoA:[acyl-carrier-protein] S-acetyltransferase (EC 2.3.1.179, 2.3.1.180, 2.3.1.38, 2.3.1.41, 2.3.1.85, 2.3.1.86), encoded by Mycsm_01056 or Mycsm_04419.
- acetyl-[acyl-carrier protein] + carboxyacetyl-[acyl-carrier protein] <=> acetoacetyl-[acyl-carrier protein] + CO(2) + holo-[acyl-carrier protein] in the intracellular. Acyl-[acyl-carrier-protein]:malonyl-[acyl-carrier-protein] C-acyltransferase (decarboxylating) (EC 2.3.1.179, 2.3.1.180, 2.3.1.41, 2.3.1.85, 2.3.1.86), encoded by Mycsm_01056 or Mycsm_04419.
- CoA + carboxyacetyl-[acyl-carrier protein] <=> malonyl-CoA(5-) + holo-[acyl-carrier protein] in the intracellular. Malonyl-CoA:[acyl-carrier-protein] S-malonyltransferase (EC 2.3.1.0, 2.3.1.39, 2.3.1.85, 2.3.1.86), encoded by Mycsm_00951 or Mycsm_03978.
- CO(2) + 3-Oxooctanoyl-[acp] + holo-[acyl-carrier protein] <=> carboxyacetyl-[acyl-carrier protein] + Hexanoyl-[acp] in the intracellular. hexanoyl-[acyl-carrier protein]:malonyl-[acyl-carrier-protein] C-acyltransferase (decarboxylating) (EC 2.3.1.179, 2.3.1.180, 2.3.1.41, 2.3.1.85, 2.3.1.86), encoded by Mycsm_04419.
- H(+) + NADH(2-) + trans-Hex-2-enoyl-[acp] <=> Hexanoyl-[acp] + NAD(+) in the intracellular. Hexanoyl-[acyl-carrier protein]:malonyl-CoA C-acyltransferase(decarboxylating, oxoacyl- and enoyl-reducing) (EC 1.3.1.9, 2.3.1.86), encoded by Mycsm_04419.
- H(+) + trans-Hex-2-enoyl-[acp] + NADPH <=> Hexanoyl-[acp] + NADP(+) in the intracellular. Hexanoyl-[acyl-carrier protein]:oxoacyl- and enoyl-reducing and thioester-hydrolysing) (EC 1.3.1.10, 2.3.1.85), encoded by Mycsm_04419.
- H(+) + trans-Tetradec-2-enoyl-[acp] + NADPH <=> NADP(+) + myristoyl-[acyl-carrier protein] in the intracellular. Tetradecanoyl-[acyl-carrier protein]:malonyl-CoA C-acyltransferase(decarboxylating, oxoacyl- and enoyl-reducing and thioester-hydrolysing) (EC 1.3.1.10, 2.3.1.85), encoded by Mycsm_04419.
- CO(2) + 3-oxopalmitoyl-[acyl-carrier protein] + holo-[acyl-carrier protein] <=> carboxyacetyl-[acyl-carrier protein] + myristoyl-[acyl-carrier protein] in the intracellular. Tetradecanoyl-[acyl-carrier protein]:malonyl-[acyl-carrier-protein] C-acyltransferase (decarboxylating) (EC 2.3.1.179, 2.3.1.180, 2.3.1.41, 2.3.1.85, 2.3.1.86), encoded by Mycsm_04419.
- CO(2) + 3-Oxodecanoyl-[acp] + holo-[acyl-carrier protein] <=> carboxyacetyl-[acyl-carrier protein] + octanoyl-[acyl-carrier protein] in the intracellular. Octanoyl-[acyl-carrier protein]:malonyl-[acyl-carrier-protein] C-acyltransferase (decarboxylating) (EC 2.3.1.179, 2.3.1.180, 2.3.1.41, 2.3.1.85, 2.3.1.86), encoded by Mycsm_04419.
- CO(2) + 3-Oxododecanoyl-[acp] + holo-[acyl-carrier protein] <=> decanoyl-[acyl-carrier protein] + carboxyacetyl-[acyl-carrier protein] in the intracellular. Decanoyl-[acyl-carrier protein]:malonyl-[acyl-carrier-protein] C-acyltransferase (decarboxylating) (EC 2.3.1.179, 2.3.1.180, 2.3.1.41, 2.3.1.85, 2.3.1.86), encoded by Mycsm_04419.
- H(+) + NADH(2-) + trans-Dec-2-enoyl-[acp] <=> decanoyl-[acyl-carrier protein] + NAD(+) in the intracellular. Decanoyl-[acyl-carrier protein]:malonyl-CoA C-acyltransferase(decarboxylating, oxoacyl- and enoyl-reducing) (EC 1.3.1.9, 2.3.1.86), encoded by Mycsm_04419.
- H(+) + trans-Dec-2-enoyl-[acp] + NADPH <=> decanoyl-[acyl-carrier protein] + NADP(+) in the intracellular. Decanoyl-[acyl-carrier protein]:malonyl-CoA C-acyltransferase(decarboxylating, oxoacyl- and enoyl-reducing and thioester-hydrolysing) (EC 1.3.1.10, 2.3.1.85), encoded by Mycsm_04419.
- H(+) + trans-Dodec-2-enoyl-[acp] + NADPH <=> NADP(+) + a dodecanoyl-[acp] in the intracellular. Dodecanoyl-[acyl-carrier protein]: malonyl-CoA C-acyltransferase(decarboxylating, oxoacyl- and enoyl-reducing and thioester-hydrolysing) (EC 1.3.1.10, 2.3.1.85), encoded by Mycsm_04419.
- CO(2) + 3-Oxotetradecanoyl-[acp] + holo-[acyl-carrier protein] <=> carboxyacetyl-[acyl-carrier protein] + a dodecanoyl-[acp] in the intracellular. dodecanoyl-[acyl-carrier-protein]:malonyl-[acyl-carrier-protein] C-acyltransferase (decarboxylating) (EC 2.3.1.179, 2.3.1.180, 2.3.1.41, 2.3.1.85, 2.3.1.86), encoded by Mycsm_04419.
- H(+) + NADH(2-) + trans-Dodec-2-enoyl-[acp] <=> a dodecanoyl-[acp] + NAD(+) in the intracellular. Dodecanoyl-[acyl-carrier protein]:malonyl-CoA C-acyltransferase(decarboxylating, oxoacyl- and enoyl-reducing) (EC 1.3.1.9, 2.3.1.86), encoded by Mycsm_04419.
- H(+) + NADH(2-) + trans-Oct-2-enoyl-[acp] <=> NAD(+) + octanoyl-[acyl-carrier protein] in the intracellular. Octanoyl-[acyl-carrier protein]:malonyl-CoA C-acyltransferase(decarboxylating, oxoacyl- and enoyl-reducing) (EC 1.3.1.9, 2.3.1.86), encoded by Mycsm_04419.
- H(+) + NADH(2-) + trans-Tetradec-2-enoyl-[acp] <=> myristoyl-[acyl-carrier protein] + NAD(+) in the intracellular. Tetradecanoyl-[acyl-carrier protein]:malonyl-CoA C-acyltransferase(decarboxylating, oxoacyl- and enoyl-reducing) (EC 1.3.1.9, 2.3.1.86), encoded by Mycsm_04419.
- H(+) + trans-Oct-2-enoyl-[acp] + NADPH <=> NADP(+) + octanoyl-[acyl-carrier protein] in the intracellular. Octanoyl-[acyl-carrier protein]:malonyl-CoA C-acyltransferase(decarboxylating, oxoacyl- and enoyl-reducing and thioester-hydrolysing) (EC 1.3.1.10, 2.3.1.85), encoded by Mycsm_04419.
- H(+) + malonyl-CoA(5-) + ADP + phosphate <=> acetyl-CoA(4-) + ATP + bicarbonate in the intracellular. Acetyl-CoA:carbon-dioxide ligase (ADP-forming) (EC 6.4.1.2), encoded by Mycsm_05404 or Mycsm_01330 or Mycsm_04393.
- diphosphate(3-) + AMP + palmitoyl-CoA <=> palmitate + CoA + ATP in the intracellular. Palmitate:CoA ligase (AMP-forming) (EC 6.2.1.12, 6.2.1.3), encoded by Mycsm_03646 or Mycsm_03888 or Mycsm_06638.